A KEGG organism pathway
Organism: Rhodococcus erythropolis PR4 (Prokaryotes > Bacteria > Actinomycetota > Rhodococcus)
Genes are placed on KEGG's reference pathway by orthology. The organism may not use every step.

Reactions
Nitrite => Ammonia. Ammonia + 3 NAD+ + 2 H2O <=> Nitrite + 3 NADH + 3 H+ (R00787, EC 1.7.1.15). Catalysed by nitrite reductase (NADH) large subunit: nirB (RER_22070); nitrite reductase (NADH) small subunit: nirD (RER_22080).
Ammonia => L-Glutamine. ATP + L-Glutamate + Ammonia <=> ADP + Orthophosphate + L-Glutamine (R00253, EC 6.3.1.2). Catalysed by glutamine synthetase: glnA (RER_36230), glnA (RER_36490), glnN (RER_38440), glnA (RER_51110).
L-Glutamate <=> Ammonia. L-Glutamate + NAD+ + H2O <=> 2-Oxoglutarate + Ammonia + NADH + H+ (R00243, EC 1.4.1.2). Catalysed by glutamate dehydrogenase: RER_05800, gdh (RER_38310), gdh (RER_51250).
L-Glutamate <=> Ammonia. L-Glutamate + NADP+ + H2O <=> 2-Oxoglutarate + Ammonia + NADPH + H+ (R00248, EC 1.4.1.13, 1.4.1.4). Catalysed by glutamate dehydrogenase (NADP+): gdhA (RER_38460); glutamate synthase (NADPH) large chain: gltB (RER_00510), gltB (RER_33480), RER_56700; glutamate synthase (NADPH) small chain: gltD (RER_00520), gltD (RER_33470).
L-Glutamine => L-Glutamate. 2 L-Glutamate + NADP+ <=> L-Glutamine + 2-Oxoglutarate + NADPH + H+ (R00114, EC 1.4.1.13). Catalysed by glutamate synthase (NADPH) large chain: gltB, RER_56700; glutamate synthase (NADPH) small chain: gltD.
CO2 => HCO3-. HCO3- + H+ <=> CO2 + H2O (R10092, EC 4.2.1.1). Catalysed by carbonic anhydrase: RER_06800, RER_23060, RER_45860.
2-Nitropropane => Nitrite. Ethylnitronate + Oxygen + Reduced FMN <=> Acetaldehyde + Nitrite + FMN + H2O (R00025, EC 1.13.12.16). Catalysed by nitronate monooxygenase: RER_37600, RER_51970, RER_57840.
Formamide => Ammonia + Formate. Formamide + H2O <=> Formate + Ammonia (R00524, EC 3.5.1.49). Catalysed by formamidase: RER_15710.

Other genes on the map
narK (RER_22060): probable nitrite/nitrate transporter [K02575]

The pathway described above: Nitrogen metabolism - Rhodococcus erythropolis PR4
KEGG pathway rer00910
Class: Metabolism > Energy metabolism

The biological process of the nitrogen cycle is a complex interplay among different microorganisms catalyzing different reactions, where nitrogen is found in various oxidation states ranging from +5 in nitrate to -3 in ammonia. The core nitrogen cycle involves four reduction pathways and two oxidation pathways. Nitrogen fixation is the process of reducing atmospheric molecular nitrogen to ammonia, a biologically useful reduced form incorporated into amino acids and other vital compounds. The ability of fixing atmospheric nitrogen by the nitrogenase enzyme complex is present in restricted prokaryotes (diazotrophs). The other reduction pathways are assimilatory nitrate reduction and dissimilatory nitrate reduction both for conversion to ammonia, and denitrification. Denitrification is a respiration in which nitrate or nitrite is reduced as a terminal electron acceptor under low oxygen or anoxic conditions, producing gaseous nitrogen compounds (N2, NO and N2O) to the atmosphere. The two oxidation pathways are nitrification and anaerobic ammonium oxidation (anammox). Nitrification is the oxidation of ammonia (NH3) with oxygen into nitrite followed by the oxidation of nitrite into nitrate. The first step is performed by ammonia-oxidizing microorganisms (e.g., Nitrosomonas and Nitrosococcus) and the second step by nitrite-oxidizing microorganisms (e.g., Nitrobacter). Anammox is a biochemical process of oxidizing ammonium (NH4+) into dinitrogen gas (N2) using nitrite as an electron acceptor. It occurs in the anammoxosome, a membrane bound compartment inside the cytoplasm, of anammox bacteria (e.g., Planctomycetes).
